Path2Models BMID000000141801: D-Alanine metabolism
Organism: Bordetella avium (strain 197N)
4 reactions and 9 genes.
The model assigns no subsystems; reactions are grouped by the KEGG pathway of their KEGG reaction, so a group may be only a fragment of its pathway. Arrows are two-way because the pipeline did not curate directions.

1. D-alanine:D-alanine ligase (ADP-forming) (MNXR614_i), EC 6.3.2.4
   H(+) + D-alanyl-D-alanine + ADP + phosphate <=> 2 D-alanine zwitterion + ATP  (intracellular)
   Genes: BAV2877 or MetaCyc_GCKI_2943_MONOMER
   KEGG R01150

2. D-Alanine:2-oxoglutarate aminotransferase (MNXR629_i), EC 2.6.1.21
   pyruvate + D-glutamate <=> D-alanine zwitterion + 2-oxoglutarate  (intracellular)
   Genes: BAV0136 or MetaCyc_GCKI_140_MONOMER
   KEGG R01148

3. alanine racemase (MNXR626_i), EC 5.1.1.1
   D-alanine zwitterion <=> L-alanine zwitterion  (intracellular)
   Genes: BAV2416 or MetaCyc_GCKI_2463_MONOMER
   KEGG R00401

4. D-Alanine:poly(ribitol phosphate) ligase (AMP-forming) (MNXR6700_i), EC 6.1.1.13
   H(+) + diphosphate(3-) + AMP + O-D-alanyl-poly(ribitol phosphate) <=> D-alanine zwitterion + poly(ribitol phosphate) + ATP  (intracellular)
   Genes: BAV2987 or BAV2991 or MetaCyc_GCKI_3061_MONOMER
   KEGG R02718